Nucleotides in an organism or community that the file does not name
Subsystem of SRR9220114.asm1 (Gibbons-Lab/2021_microbiome_course_data), a genome-scale metabolic model of an organism or community that the file does not name. It holds 7 reactions and 7 genes.
The model file names no subsystems; reactions are grouped by the subsystem or pathway that their identifiers have in BiGG, VMH, KEGG or MetaCyc, so a group may be only a fragment of its pathway.

reaction | equation | compartment | EC | gene rule | PMID
Adenylate kinase (d form) | DAMP + DATP <-> 2 DADP | cytosol | - | k141_306_6 | -
3'-Phospho-5'-adenylyl sulfate 3'-phosphohydrolase | H2O + 3'-Phosphoadenylyl sulfate -> Adenosine 5'-phosphosulfate + Phosphate | cytosol | 3.1.3.7 | k141_23_18 | -
Adenylate kinase | CMP + CTP <-> 2 CDP | cytosol | - | k141_306_6 | -
Adenylate kinase | CTP + DCMP <-> CDP + DCDP | cytosol | - | k141_306_6 | -
Nucleoside-diphosphatase (dUDP) | DUDP + H2O -> DUMP + H+ + Phosphate | cytosol | 3.6.1.23 | k141_318_26 | -
Nucleoside-diphosphate kinase (ATP dIDP) | ATP + DIDP; 2'-deoxyinosine-5'-diphosphate(3-) <-> ADP + DITP(4-) | cytosol | 2.7.4.6 | k141_147_65 | -
Sulfate adenylyltransferase | ATP + H+ + Sulfate -> Adenosine 5'-phosphosulfate + Diphosphate | cytosol | 2.7.7.4 | k141_74_96 or (k141_74_97 and k141_74_98) | -

Genes: k141_306_6, k141_23_18, k141_318_26, k141_147_65, k141_74_96, k141_74_97, k141_74_98